AGORA2 Staphylococcus aureus M1248: Terpenoid backbone biosynthesis
Organism: Staphylococcus aureus M1248
8 reactions and 5 genes.

1. 1-deoxy-D-xylulose 5-phosphate synthase, EC 4.1.3.37
   Glyceraldehyde 3-phosphate + proton + Pyruvate → Carbon dioxide + 1-deoxy-D-xylulose 5-phosphate  (cytosol)

2. geranylgeranyltranstransferase, EC 2.5.1.81
   2-trans,6-trans,10-trans-geranylgeranyl diphosphate(3-) + Isopentenyl diphosphate → all-trans-Pentaprenyl diphosphate + Diphosphate  (cytosol)
   Genes: U7C_RS10770 or U7C_RS10780

3. trans-pentaprenyltranstransferase, EC 2.5.1.90
   Isopentenyl diphosphate + all-trans-Pentaprenyl diphosphate → all-trans-Hexaprenyl diphosphate + Diphosphate  (cytosol)
   Genes: U7C_RS10770 or U7C_RS10780

4. trans-hexaprenyltranstransferase, EC 2.5.1.30
   all-trans-Hexaprenyl diphosphate + Isopentenyl diphosphate → all-trans-Heptaprenyl diphosphate + Diphosphate  (cytosol)
   Genes: U7C_RS10770 and U7C_RS10780

5. all-trans-Heptaprenyltransferase, EC 2.5.1.90
   all-trans-Heptaprenyl diphosphate + Isopentenyl diphosphate → all-trans-Octaprenyl diphosphate + Diphosphate  (cytosol)

6. 2-C-methyl-D-erythritol 4-phosphate cytidylyltransferase, EC 2.7.7.60
   2-C-methyl-D-erythritol 4-phosphate + CTP + proton → 4-(cytidine 5-diphospho)-2-C-methyl-D-erythritol + Diphosphate  (cytosol)
   Genes: U7C_RS05050 or U7C_RS05070

7. 4-(cytidine 5-diphospho)-2-C-methyl-D-erythritol kinase, EC 2.7.1.148
   4-(cytidine 5-diphospho)-2-C-methyl-D-erythritol + ATP → 2-phospho-4-(cytidine 5-diphospho)-2-C-methyl-D-erythritol + ADP + proton  (cytosol)
   Genes: U7C_RS06130

8. prenyl transferase, EC 2.5.1.30
   Farnesyl diphosphate + 4 Isopentenyl diphosphate → all-trans-Heptaprenyl diphosphate + 4 Diphosphate  (cytosol)

Genes: U7C_RS06130, U7C_RS10770, U7C_RS10780, U7C_RS05050, U7C_RS05070